One subsystem of Methylacidiphylum fumariolicum Pic - GEMv1.0.2 (cristalzucsd/Methylacidiphilum_fumariolicum), a genome-scale metabolic model of an organism or community that the file does not name: 17 reactions and 18 genes.
The model file names no subsystems; reactions are grouped by the subsystem or pathway that their identifiers have in BiGG, VMH, KEGG or MetaCyc, so a group may be only a fragment of its pathway.

1. Acetylornithine transaminase, EC 2.6.1.11
   N-acetyl-L-ornithine + 2-oxoglutarate <=> N-acetyl-L-glutamate 5-semialdehyde + L-glutamate  (cytosol)
   Genes: KZZ20_RS04970 or KZZ20_RS02380

2. N-acetylglutamate synthase, EC 2.3.1.1
   acetyl-CoA + L-glutamate <=> N-acetyl-L-glutamate + CoA + H+  (cytosol)
   Genes: argA or argJ

3. Acetylglutamate kinase, EC 2.7.2.8
   N-acetyl-L-glutamate + ATP => ADP + N-acetylglutamyl-phosphate  (cytosol)
   Genes: argB

4. N-acetyl-g-glutamyl-phosphate reductase, EC 1.2.1.38
   N-acetylglutamyl-phosphate + NADPH + H+ => N-acetyl-L-glutamate 5-semialdehyde + NADP+ + phosphate  (cytosol)
   Genes: argC

5. Glutamate 5-kinase, EC 2.7.2.11
   ATP + L-glutamate => ADP + gamma-L-glutamyl 5-phosphate  (cytosol)
   Genes: proB

6. Glutamate-5-semialdehyde dehydrogenase, EC 1.2.1.41
   gamma-L-glutamyl 5-phosphate + NADPH + H+ => L-glutamate-5-semialdehyde + NADP+ + phosphate  (cytosol)
   Genes: KZZ20_RS02870

7. L-glutamate 5-semialdehyde dehydratase (spontaneous)
   (S)-1-pyrroline-5-carboxylate + H+ + H2O <=> L-glutamate-5-semialdehyde  (cytosol)

8. 4-aminobutyrate transaminase, EC 2.6.1.19
   4-aminobutanoate + 2-oxoglutarate <=> L-glutamate + succinate semialdehyde  (cytosol)
   Genes: KZZ20_RS02145

9. Succinate-semialdehyde dehydrogenase (NAD), EC 1.2.1.24
   NAD+ + succinate semialdehyde + H2O => NADH + 2 H+ + succinate  (cytosol)
   Genes: KZZ20_RS07550

10. Carbamoyl-phosphate synthase (glutamine-hydrolysing), EC 6.3.5.5
   2 ATP + L-glutamine + hydrogencarbonate + H2O => 2 ADP + carbamoyl phosphate + L-glutamate + 2 H+ + phosphate  (cytosol)
   Genes: carB and carA

11. Ornithine carbamoyltransferase, EC 2.1.3.3
   carbamoyl phosphate + L-ornithine <=> L-citrulline + H+ + phosphate  (cytosol)
   Genes: argF

12. Argininosuccinate synthase, EC 6.3.4.5
   ATP + L-aspartate + L-citrulline => AMP + L-arginino-succinate + diphosphate + H+  (cytosol)
   Genes: KZZ20_RS07130

13. Argininosuccinate lyase, EC 4.3.2.1
   L-arginino-succinate => L-arginine + fumarate  (cytosol)
   Genes: argH

14. Arginine decarboxylase, EC 4.1.1.19
   L-arginine + H+ <=> agmatine + CO2  (cytosol)
   Genes: speA

15. 4-guanidinobutanamidase, EC 3.5.1.4
   H2O + 4-guanidinobutyramide <=> ammonium + 4-guanidinobutanoate  (cytosol)
   Genes: KZZ20_RS06855

16. Pyrroline-5-carboxylate reductase(nadh), EC 1.5.1.2
   (S)-1-pyrroline-5-carboxylate + NADH + 2 H+ => NAD+ + L-proline  (cytosol)
   Genes: proC

17. Pyrroline-5-carboxylate reductase, EC 1.5.1.2
   (S)-1-pyrroline-5-carboxylate + NADPH + 2 H+ => NADP+ + L-proline  (cytosol)
   Genes: proC

Subsystem: Arginine and proline metabolism